Nicotinate and nicotinamide metabolism - Thermoanaerobacter sp. X513
KEGG pathway thx00760
Organism: Thermoanaerobacter sp. X513 (Prokaryotes > Bacteria > Clostridia > Thermoanaerobacter)
Genes are placed on KEGG's reference pathway by orthology. The organism may not use every step.
Class: Metabolism > Metabolism of cofactors and vitamins

Reactions:
- Nicotinate D-ribonucleotide <=> Deamino-NAD+. ATP + Nicotinate D-ribonucleotide <=> Diphosphate + Deamino-NAD+ (R03005, EC 2.7.7.18). Catalysed by nicotinate-nucleotide adenylyltransferase: Thet_0823.
- Deamino-NAD+ => NAD+. ATP + Deamino-NAD+ + L-Glutamine + H2O <=> AMP + Diphosphate + NAD+ + L-Glutamate (R00257, EC 6.3.5.1). Catalysed by NAD+ synthase (glutamine-hydrolysing): Thet_0638.
- Succinate semialdehyde => Succinate. Succinate semialdehyde + NAD+ + H2O <=> Succinate + NADH + H+ (R00713, EC 1.2.1.16). Catalysed by succinate-semialdehyde dehydrogenase / glutarate-semialdehyde dehydrogenase: Thet_1020.
- Succinate semialdehyde => Succinate. Succinate semialdehyde + NADP+ + H2O <=> Succinate + NADPH + H+ (R00714, EC 1.2.1.16, 1.2.1.79). Catalysed by succinate-semialdehyde dehydrogenase / glutarate-semialdehyde dehydrogenase: Thet_1020.
- Nicotinate D-ribonucleotide <=> Nicotinate. Nicotinate D-ribonucleotide + Diphosphate + ADP + Orthophosphate <=> Nicotinate + 5-Phospho-alpha-D-ribose 1-diphosphate + ATP + H2O + H+ (R01724, EC 6.3.4.21). Catalysed by nicotinate phosphoribosyltransferase: Thet_0782.
- Nicotinate D-ribonucleotide => Nicotinate D-ribonucleoside. Nicotinate D-ribonucleotide + H2O <=> Nicotinate D-ribonucleoside + Orthophosphate (R03346, EC 3.1.3.5). Catalysed by 5'/3'-nucleotidase: Thet_1317; 2',3'-cyclic-nucleotide 2'-phosphodiesterase / 3'-nucleotidase / 5'-nucleotidase: Thet_0314.
- Nicotinate D-ribonucleoside <=> Nicotinate. Nicotinate D-ribonucleoside + Orthophosphate <=> Nicotinate + alpha-D-Ribose 1-phosphate + H+ (R02295, EC 2.4.2.1). Catalysed by purine-nucleoside phosphorylase: Thet_1588.
- Nicotinamide D-ribonucleotide <=> NAD+. ATP + Nicotinamide D-ribonucleotide <=> Diphosphate + NAD+ (R00137, EC 2.7.7.18). Catalysed by nicotinate-nucleotide adenylyltransferase: Thet_0823.
- NAD+ => NADP+. ATP + NAD+ <=> ADP + NADP+ (R00104, EC 2.7.1.23). Catalysed by NAD+ kinase: Thet_1361.
- NAD+ => Nicotinamide. NAD+ + Histone N6-acetyl-L-lysine + H2O <=> Nicotinamide + Histone-L-lysine + O-Acetyl-ADP-ribose + H+ (R10633, EC 2.3.1.286). Catalysed by NAD-dependent protein deacetylase/lipoamidase: Thet_0871.
- NAD+ => Nicotinamide. NAD+ + Protein N6-acetyl-L-lysine + H2O <=> Nicotinamide + Protein lysine + O-Acetyl-ADP-ribose + H+ (R10634, EC 2.3.1.286). Catalysed by NAD-dependent protein deacetylase/lipoamidase: Thet_0871.
- Nicotinamide D-ribonucleotide => Nicotinamide-beta-riboside. Nicotinamide D-ribonucleotide + H2O <=> Nicotinamide-beta-riboside + Orthophosphate (R02323, EC 3.1.3.5). Catalysed by 5'/3'-nucleotidase: Thet_1317; 2',3'-cyclic-nucleotide 2'-phosphodiesterase / 3'-nucleotidase / 5'-nucleotidase: Thet_0314.
- Nicotinamide-beta-riboside <=> Nicotinamide. Nicotinamide-beta-riboside + Orthophosphate <=> Nicotinamide + alpha-D-Ribose 1-phosphate (R02294, EC 2.4.2.1). Catalysed by purine-nucleoside phosphorylase: Thet_1588.
